One subsystem of AGORA2 Bacteroides vulgatus ERR1022358, a genome-scale metabolic model of Bacteroides vulgatus ERR1022358, version 2.01: 18 reactions and 6 genes.

reaction | equation | compartment | EC | gene rule | PMID
Hydrolysis of L-alanyl-L-aspartate | L-alanyl-L-aspartate + H2O <-> L-alanine + L-aspartate | cytosol | 3.4.11.23 | (ERR1022358.contigs.RAST.CDS.3564 or ERR1022358.contigs.RAST.CDS.3741) or ERR1022358.contigs.RAST.CDS.760 or (ERR1022358.contigs.RAST.CDS.2610 or ERR1022358.contigs.RAST.CDS.2853) or ERR1022358.contigs.RAST.CDS.3165 or ERR1022358.contigs.RAST.CDS.3165 | -
Hydrolysis of L-alanyl-L-glutamine | L-alanyl-L-glutamine + H2O <-> L-alanine + L-glutamine | cytosol | 3.4.11.23 | (ERR1022358.contigs.RAST.CDS.3564 or ERR1022358.contigs.RAST.CDS.3741) or ERR1022358.contigs.RAST.CDS.760 or (ERR1022358.contigs.RAST.CDS.2853 or ERR1022358.contigs.RAST.CDS.2610) or ERR1022358.contigs.RAST.CDS.3165 or ERR1022358.contigs.RAST.CDS.3165 | -
Hydrolysis of L-alanyl-L-glutamate | L-alanyl-L-glutamate + H2O <-> L-alanine + L-glutamate | cytosol | 3.4.11.23 | (ERR1022358.contigs.RAST.CDS.3741 or ERR1022358.contigs.RAST.CDS.3564) or ERR1022358.contigs.RAST.CDS.760 or (ERR1022358.contigs.RAST.CDS.2853 or ERR1022358.contigs.RAST.CDS.2610) or ERR1022358.contigs.RAST.CDS.3165 or ERR1022358.contigs.RAST.CDS.3165 | -
Hydrolysis of L-alanylglycine | L-alanylglycine + H2O <-> L-alanine + Glycine | cytosol | 3.4.11.23 | (ERR1022358.contigs.RAST.CDS.3741 or ERR1022358.contigs.RAST.CDS.3564) or ERR1022358.contigs.RAST.CDS.760 or (ERR1022358.contigs.RAST.CDS.2853 or ERR1022358.contigs.RAST.CDS.2610) or ERR1022358.contigs.RAST.CDS.3165 or ERR1022358.contigs.RAST.CDS.3165 | -
Hydrolysis of L-alanyl-L-histidine | L-alanyl-L-histidine + H2O <-> L-alanine + L-histidine | cytosol | 3.4.11.23 | (ERR1022358.contigs.RAST.CDS.3564 or ERR1022358.contigs.RAST.CDS.3741) or ERR1022358.contigs.RAST.CDS.760 or (ERR1022358.contigs.RAST.CDS.2610 or ERR1022358.contigs.RAST.CDS.2853) or ERR1022358.contigs.RAST.CDS.3165 or ERR1022358.contigs.RAST.CDS.3165 | -
Hydrolysis of L-alanyl-L-leucine | L-alanyl-L-leucine + H2O <-> L-alanine + L-leucine | cytosol | 3.4.11.23 | (ERR1022358.contigs.RAST.CDS.3741 or ERR1022358.contigs.RAST.CDS.3564) or ERR1022358.contigs.RAST.CDS.760 or (ERR1022358.contigs.RAST.CDS.2853 or ERR1022358.contigs.RAST.CDS.2610) or ERR1022358.contigs.RAST.CDS.3165 or ERR1022358.contigs.RAST.CDS.3165 | -
Hydrolysis of L-alanyl-L-threonine | L-alanyl-L-threonine + H2O <-> L-alanine + L-threonine | cytosol | 3.4.11.23 | (ERR1022358.contigs.RAST.CDS.3564 or ERR1022358.contigs.RAST.CDS.3741) or ERR1022358.contigs.RAST.CDS.760 or (ERR1022358.contigs.RAST.CDS.2853 or ERR1022358.contigs.RAST.CDS.2610) or ERR1022358.contigs.RAST.CDS.3165 or ERR1022358.contigs.RAST.CDS.3165 | -
Hydrolysis of L-methionyl-L-alanine | H2O + L-methionyl-L-alanine <-> L-alanine + L-methionine | cytosol | 3.4.11.23 | (ERR1022358.contigs.RAST.CDS.3741 or ERR1022358.contigs.RAST.CDS.3564) or ERR1022358.contigs.RAST.CDS.760 or (ERR1022358.contigs.RAST.CDS.2853 or ERR1022358.contigs.RAST.CDS.2610) or ERR1022358.contigs.RAST.CDS.3165 or ERR1022358.contigs.RAST.CDS.3165 | -
Hydrolysis of Glycyl-L-methionine | Glycyl-L-methionine + H2O <-> Glycine + L-methionine | cytosol | 3.4.11.23 | (ERR1022358.contigs.RAST.CDS.3564 or ERR1022358.contigs.RAST.CDS.3741) or ERR1022358.contigs.RAST.CDS.760 or (ERR1022358.contigs.RAST.CDS.2853 or ERR1022358.contigs.RAST.CDS.2610) or ERR1022358.contigs.RAST.CDS.3165 or ERR1022358.contigs.RAST.CDS.3165 | -
Hydrolysis of Glycyl-L-asparagine | Glycyl-L-asparagine + H2O <-> L-asparagine + Glycine | cytosol | 3.4.11.23 | (ERR1022358.contigs.RAST.CDS.3741 or ERR1022358.contigs.RAST.CDS.3564) or ERR1022358.contigs.RAST.CDS.760 or (ERR1022358.contigs.RAST.CDS.2610 or ERR1022358.contigs.RAST.CDS.2853) or ERR1022358.contigs.RAST.CDS.3165 or ERR1022358.contigs.RAST.CDS.3165 | -
Hydrolysis of Glycyl-L-aspartate | Glycyl-L-aspartate + H2O <-> L-aspartate + Glycine | cytosol | 3.4.11.23 | (ERR1022358.contigs.RAST.CDS.3564 or ERR1022358.contigs.RAST.CDS.3741) or ERR1022358.contigs.RAST.CDS.760 or (ERR1022358.contigs.RAST.CDS.2853 or ERR1022358.contigs.RAST.CDS.2610) or ERR1022358.contigs.RAST.CDS.3165 or ERR1022358.contigs.RAST.CDS.3165 | -
Hydrolysis of Glycyl-L-glutamine | Glycyl-L-glutamine + H2O <-> L-glutamine + Glycine | cytosol | 3.4.11.23 | (ERR1022358.contigs.RAST.CDS.3564 or ERR1022358.contigs.RAST.CDS.3741) or ERR1022358.contigs.RAST.CDS.760 or (ERR1022358.contigs.RAST.CDS.2610 or ERR1022358.contigs.RAST.CDS.2853) or ERR1022358.contigs.RAST.CDS.3165 or ERR1022358.contigs.RAST.CDS.3165 | -
Hydrolysis of Glycyl-L-glutamate | Glycyl-L-glutamate + H2O <-> L-glutamate + Glycine | cytosol | 3.4.11.23 | (ERR1022358.contigs.RAST.CDS.3564 or ERR1022358.contigs.RAST.CDS.3741) or ERR1022358.contigs.RAST.CDS.760 or (ERR1022358.contigs.RAST.CDS.2853 or ERR1022358.contigs.RAST.CDS.2610) or ERR1022358.contigs.RAST.CDS.3165 or ERR1022358.contigs.RAST.CDS.3165 | -
Hydrolysis of Glycylleucine | Glycylleucine + H2O <-> Glycine + L-leucine | cytosol | 3.4.11.2 | (ERR1022358.contigs.RAST.CDS.3564 or ERR1022358.contigs.RAST.CDS.3741) or ERR1022358.contigs.RAST.CDS.760 or (ERR1022358.contigs.RAST.CDS.2610 or ERR1022358.contigs.RAST.CDS.2853) or ERR1022358.contigs.RAST.CDS.3165 or ERR1022358.contigs.RAST.CDS.3165 | -
Hydrolysis of Glycylphenylalanine | Glycylphenylalanine + H2O <-> Glycine + L-phenylalanine | cytosol | 3.4.11.2 | (ERR1022358.contigs.RAST.CDS.3564 or ERR1022358.contigs.RAST.CDS.3741) or ERR1022358.contigs.RAST.CDS.760 or (ERR1022358.contigs.RAST.CDS.2853 or ERR1022358.contigs.RAST.CDS.2610) or ERR1022358.contigs.RAST.CDS.3165 or ERR1022358.contigs.RAST.CDS.3165 | -
Hydrolysis of Prolylglycine | Glycylproline + H2O <-> Glycine + L-proline | cytosol | 3.4.13.18 | (ERR1022358.contigs.RAST.CDS.3564 or ERR1022358.contigs.RAST.CDS.3741) or ERR1022358.contigs.RAST.CDS.760 or (ERR1022358.contigs.RAST.CDS.2610 or ERR1022358.contigs.RAST.CDS.2853) or ERR1022358.contigs.RAST.CDS.3165 or ERR1022358.contigs.RAST.CDS.3165 | -
Hydrolysis of Glycyl-L-tyrosine | Glycyl-L-tyrosine + H2O <-> Glycine + L-tyrosine | cytosol | 3.4.11.23 | (ERR1022358.contigs.RAST.CDS.3564 or ERR1022358.contigs.RAST.CDS.3741) or ERR1022358.contigs.RAST.CDS.760 or (ERR1022358.contigs.RAST.CDS.2610 or ERR1022358.contigs.RAST.CDS.2853) or ERR1022358.contigs.RAST.CDS.3165 or ERR1022358.contigs.RAST.CDS.3165 | -
Gly-Cys aminopeptidase | Gly-Cys + H2O -> L-cysteine + Glycine | cytosol | - | (ERR1022358.contigs.RAST.CDS.3741 or ERR1022358.contigs.RAST.CDS.3564) or ERR1022358.contigs.RAST.CDS.760 or (ERR1022358.contigs.RAST.CDS.2853 or ERR1022358.contigs.RAST.CDS.2610) or ERR1022358.contigs.RAST.CDS.3165 or ERR1022358.contigs.RAST.CDS.3165 | -

Subsystem: Peptide metabolism